Cardiolipin Biosynthesis CL(i-13:0/a-17:0/21:0/25:0) (SMP0420651)

Organism: Mus musculus
Category: Metabolite Pathway / Metabolic

Summary:
Cardiolipin (CL) is an important component of the inner mitochondrial membrane where it constitutes about 20% of the total lipid composition. It is essential for the optimal function of numerous enzymes that are involved in mitochondrial energy metabolism (Wikipedia). Cardiolipin biosynthesis occurs mainly in the mitochondria, but there also exists an alternative synthesis route for CDP-diacylglycerol that takes place in the endoplasmic reticulum. This second route may supplement this pathway. All membrane-localized enzymes are coloured dark green in the image. First, dihydroxyacetone phosphate (or glycerone phosphate) from glycolysis is used by the cytosolic enzyme glycerol-3-phosphate dehydrogenase [NAD(+)] to synthesize sn-glycerol 3-phosphate. Second, the mitochondrial outer membrane enzyme glycerol-3-phosphate acyltransferase esterifies an acyl-group to the sn-1 position of sn-glycerol 3-phosphate to form 1-acyl-sn-glycerol 3-phosphate (lysophosphatidic acid or LPA). Third, the enzyme 1-acyl-sn-glycerol-3-phosphate acyltransferase converts LPA into phosphatidic acid (PA or 1,2-diacyl-sn-glycerol 3-phosphate) by esterifying an acyl-group to the sn-2 position of the glycerol backbone. PA is then transferred to the inner mitochondrial membrane to continue cardiolipin synthesis. Fourth, magnesium-dependent phosphatidate cytidylyltransferase catalyzes the conversion of PA into CDP-diacylglycerol. Fifth, CDP-diacylglycerol--glycerol-3-phosphate 3-phosphatidyltransferase synthesizes phosphatidylglycerophosphate (PGP). Sixth, phosphatidylglycerophosphatase and protein-tyrosine phosphatase dephosphorylates PGP to form phosphatidylglycerol (PG). Last, cardiolipin synthase catalyzes the synthesis of cardiolipin by transferring a phosphatidyl group from a second CDP-diacylglycerol to PG. It requires a divalent metal cation cofactor.

References:
PMID 3027100, PMID 3755721, PMID 3015943, PMID 1721057, PMID 16682971, PMID 16141072